Model Exported from COBRA Toolbox (hongzhonglu/yeast_GEM_multi_omics_analysis): Arginine and proline metabolism
Organism: Saccharomyces cerevisiae S288C
19 reactions and 11 genes.

1. adenosylmethionine decarboxylase
   H+ + S-adenosyl-L-methionine => CO2 + S-adenosylmethioninamine  (cytoplasm)
   Genes: SPE2

2. spermidine synthase
   putrescine + S-adenosylmethioninamine => 5'-S-methyl-5'-thioadenosine + H+ + spermidine  (cytoplasm)
   Genes: SPE3

3. deoxyhypusine synthase, cytosolic/mitochondrial
   H2O + spermidine + ubiquinone-6 => 4-aminobutanal + trimethylenediamine + ubiquinol-6  (cytoplasm)
   Genes: DYS1

4. spermine synthase
   S-adenosylmethioninamine + spermidine => 5'-S-methyl-5'-thioadenosine + H+ + spermine  (cytoplasm)
   Genes: SPE4

5. poylamine oxidase
   H2O + oxygen + spermine => 3-aminopropanal + hydrogen peroxide + spermidine  (cytoplasm)
   Genes: FMS1

6. spermidine acetyltransferase
   acetyl-CoA + spermidine => CoA + H+ + N(1)-acetylspermidine  (cytoplasm)

7. diamine transaminase
   acetyl-CoA + spermine => CoA + H+ + N(1)-acetylspermine  (cytoplasm)
   Genes: PAA1

8. L-erythro-4-hydroxyglutamate:2-oxoglutarate aminotransferase
   2-oxoglutarate + erythro-4-hydroxy-L-glutamic acid => 4-hydroxy-2-oxoglutarate + L-glutamate  (cytoplasm)
   Genes: AAT2

9. glutamate 5-kinase
   ATP + L-glutamate => ADP + L-gamma-glutamyl phosphate  (cytoplasm)
   Genes: PRO1

10. glutamate-5-semialdehyde dehydrogenase
   H+ + L-gamma-glutamyl phosphate + NADPH => L-glutamic 5-semialdehyde + NADP(+) + phosphate  (cytoplasm)
   Genes: PRO2

11. L-glutamate 5-semialdehyde dehydratase
   L-glutamic 5-semialdehyde <=> 1-pyrroline-5-carboxylate + H+ + H2O  (cytoplasm)

12. pyrroline-5-carboxylate reductase
   1-pyrroline-5-carboxylate + 2 H+ + NADPH => L-proline + NADP(+)  (cytoplasm)
   Genes: PRO3

13. L-erythro-4-hydroxyglutamate:2-oxoglutarate aminotransferase
   2-oxoglutarate + erythro-4-hydroxy-L-glutamic acid => 4-hydroxy-2-oxoglutarate + L-glutamate  (cytoplasm)
   Genes: AAT2

14. ornithine transaminase
   2-oxoglutarate + ornithine => L-glutamate + L-glutamic 5-semialdehyde  (cytoplasm)
   Genes: CAR2

15. L-1-pyrroline-3-hydroxy-5-carboxylate spontaneous conversion to L-4-hydroxyglutamate semialdehyde
   1-pyrroline-3-hydroxy-5-carboxylic acid + H+ + H2O => L-4-hydroxyglutamic semialdehyde  (cytoplasm)

16. R07420
   N-phosphocreatine => phosphate + creatinine  (cytoplasm)

17. ATP:L-arginine Nomega-phosphotransferase
   ADP + H+ + N(omega)-phospho-L-arginine <=> ATP + L-arginine  (cytoplasm)

18. L-hydroxyproline reductase (NADP)
   1-pyrroline-3-hydroxy-5-carboxylic acid + 2 H+ + NADPH => NADP(+) + trans-4-hydroxy-L-proline  (cytoplasm)
   Genes: PRO3

19. trans-4-hydroxy-L-proline dehydrogenase
   NAD + trans-4-hydroxy-L-proline <=> 1-pyrroline-3-hydroxy-5-carboxylic acid + 2 H+ + NADH  (cytoplasm)
   Genes: PRO3
   Note: New rxns from databases curation (PR #304)